One subsystem of Unknown_SEED_model (yw595/SEED), a genome-scale metabolic model of Escherichia coli KO11FL: 206 reactions and 309 genes (part 2 of 2).
The model file names no subsystems; reactions are grouped by the subsystem or pathway that their identifiers have in BiGG, VMH, KEGG or MetaCyc, so a group may be only a fragment of its pathway.

reaction | equation | compartment | EC | gene rule | PMID
THRt2 | H+ [extracellular] + L-Threonine [extracellular] <-> H+ [cytosol] + L-Threonine [cytosol] | several | - | peg.806 | -
cadmium transport out via ABC system | H2O [cytosol] + ATP [cytosol] + Cd2+ [cytosol] <-> ADP [cytosol] + Phosphate [cytosol] + H+ [cytosol] + Cd2+ [extracellular] | several | 3.6.3.3, 3.6.3.46, 3.A.3.-.- | (peg.378) or (peg.1437) | -
Maltotriose transport via ABC system | H2O [cytosol] + ATP [cytosol] + Amylotriose [extracellular] <-> ADP [cytosol] + Phosphate [cytosol] + H+ [cytosol] + Amylotriose [cytosol] | several | 3.6.3.18 | (peg.3166 and peg.3167 and peg.3169 and peg.3170 and peg.3171) or (peg.2735) or (peg.3437) | -
calcium transport in/out via proton antiporter | Ca2+ [cytosol] + H+ [extracellular] <-> Ca2+ [extracellular] + H+ [cytosol] | several | 2.A.19.-.- | peg.1173 | -
cytosine transport in via proton symport | H+ [extracellular] + Cytosine [extracellular] <-> H+ [cytosol] + Cytosine [cytosol] | several | - | peg.538 | -
2-dehydro-3-deoxy-D-gluconate transport via proton symport, reversible | H+ [extracellular] + 2-keto-3-deoxygluconate [extracellular] <-> H+ [cytosol] + 2-keto-3-deoxygluconate [cytosol] | several | - | peg.3497 | -
FE3t4 | fe3 [extracellular] <-> fe3 [cytosol] | several | - | peg.2194 and peg.2195 | -
Fe3+-ABC transport | H2O [cytosol] + ATP [cytosol] + fe3 [extracellular] <-> ADP [cytosol] + Phosphate [cytosol] + H+ [cytosol] + fe3 [cytosol] | several | 3.6.3.30, 7.2.2.e | UNIVERSAL | -
L-methionine S-oxide transport via ABC system | H2O [cytosol] + ATP [cytosol] + L-Methionine S-oxide [extracellular] <-> ADP [cytosol] + Phosphate [cytosol] + H+ [cytosol] + L-Methionine S-oxide [cytosol] | several | - | peg.2799 and peg.3922 and peg.3923 | -
Xanthine ion-coupled transport | H+ [extracellular] + XAN [extracellular] <-> H+ [cytosol] + XAN [cytosol] | several | 2.A.40.-.- | (peg.3579) or (peg.1334) | -
Dipeptide transport via ABC system (gly-asp) | H2O [cytosol] + ATP [cytosol] + gly-asp-L [extracellular] <-> ADP [cytosol] + Phosphate [cytosol] + H+ [cytosol] + gly-asp-L [cytosol] | several | 3.6.3.23 | (peg.3882 and peg.3884 and peg.3885 and peg.3886 and peg.3887) or (peg.4028 and peg.4030) or (peg.4457 and peg.4458 and peg.4459 and peg.4460 and peg.4461) or (peg.254) or (peg.1145 and peg.1146 and peg.1147 and peg.1149) or (peg.424) | -
cysteate transport via ABC system | H2O [cytosol] + ATP [cytosol] + L-Cysteate [extracellular] <-> ADP [cytosol] + Phosphate [cytosol] + H+ [cytosol] + L-Cysteate [cytosol] | several | - | peg.2288 and peg.2290 and peg.2291 | -
Mercury (Hg+2) ABC transporter | H2O [cytosol] + ATP [cytosol] + Hg2+ [cytosol] <-> ADP [cytosol] + Phosphate [cytosol] + H+ [cytosol] + Hg2+ [extracellular] | several | - | (peg.378) or (peg.1437) | -
Ferrichrome ABC transport | H2O [cytosol] + ATP [cytosol] + Ferrichrome [extracellular] <-> ADP [cytosol] + Phosphate [cytosol] + H+ [cytosol] + Ferrichrome [cytosol] | several | - | peg.3971 and peg.3972 and peg.3973 | -
L-Arginine-ABC transport | H2O [cytosol] + ATP [cytosol] + L-Arginine [extracellular] <-> ADP [cytosol] + Phosphate [cytosol] + L-Arginine [cytosol] + H+ [cytosol] | several | 3.6.3.21, 3.A.1.3.- | peg.3388 and peg.3390 and peg.3391 and peg.3392 | -
arginine/ornithine antiporter | L-Arginine [extracellular] + Ornithine [cytosol] <-> L-Arginine [cytosol] + Ornithine [extracellular] | several | - | peg.2834 | -
putrescine/ornithine antiporter | Ornithine [cytosol] + Putrescine [extracellular] <-> Ornithine [extracellular] + Putrescine [cytosol] | several | - | peg.1924 | -
L-Ornithine-ABC transport | H2O [cytosol] + ATP [cytosol] + Ornithine [extracellular] <-> ADP [cytosol] + Phosphate [cytosol] + Ornithine [cytosol] + H+ [cytosol] | several | 3.6.3.21 | peg.130 | -
Putrescine-ABC transport | H2O [cytosol] + ATP [cytosol] + Putrescine [extracellular] <-> ADP [cytosol] + Phosphate [cytosol] + H+ [cytosol] + Putrescine [cytosol] | several | 3.6.3.31 | (peg.3397 and peg.3398 and peg.3399 and peg.3400 and peg.4833 and peg.4834 and peg.4835 and peg.4836) or (peg.1806 and peg.1807 and peg.1808 and peg.1809 and peg.3397 and peg.3398 and peg.3399 and peg.3400) | -
Putrescine transport in via proton symport | H+ [extracellular] + Putrescine [extracellular] <-> H+ [cytosol] + Putrescine [cytosol] | several | - | peg.1924 | -
butanesulfonate transport via ABC system | H2O [cytosol] + ATP [cytosol] + butanesulfonate [extracellular] <-> ADP [cytosol] + Phosphate [cytosol] + H+ [cytosol] + butanesulfonate [cytosol] | several | - | peg.2288 and peg.2290 and peg.2291 | -
Fucose 1-phosphate transport via phosphate antiport | 2 Phosphate [cytosol] + L-Fucose 1-phosphate [extracellular] <-> 2 Phosphate [extracellular] + L-Fucose 1-phosphate [cytosol] | several | - | peg.2792 | -
galactarate transport in via proton symport | H+ [extracellular] + D-Mucic acid [extracellular] <-> H+ [cytosol] + D-Mucic acid [cytosol] | several | 2.A.3.1.- | (peg.794) or (peg.2600) | -
hexanesulfonate transport via ABC system | H2O [cytosol] + ATP [cytosol] + hexanesulfonate [extracellular] <-> ADP [cytosol] + Phosphate [cytosol] + H+ [cytosol] + hexanesulfonate [cytosol] | several | - | peg.2288 and peg.2290 and peg.2291 | -
galacturonate transport in via proton symport | H+ [extracellular] + D-Galacturonate [extracellular] <-> H+ [cytosol] + D-Galacturonate [cytosol] | several | 2.A.1.14.- | peg.835 | -
L-lactate reversible transport via proton symport | H+ [extracellular] + L-Lactate [extracellular] <-> H+ [cytosol] + L-Lactate [cytosol] | several | - | peg.3636 and peg.3637 | -
Hexadecanoate transport via proton symport | H+ [extracellular] + Palmitate [extracellular] <-> H+ [cytosol] + Palmitate [cytosol] | several | - | peg.95 | -
Dipeptide transport via ABC system (ala-gly) | H2O [cytosol] + ATP [cytosol] + L-alanylglycine [extracellular] <-> ADP [cytosol] + Phosphate [cytosol] + H+ [cytosol] + L-alanylglycine [cytosol] | several | 3.6.3.23, 3.A.1.5.- | (peg.3882 and peg.3884 and peg.3885 and peg.3886 and peg.3887) or (peg.4028 and peg.4030) or (peg.4457 and peg.4458 and peg.4459 and peg.4460 and peg.4461) or (peg.254) or (peg.1145 and peg.1146 and peg.1147 and peg.1149) or (peg.424) | -
MOPS transport via ABC system | H2O [cytosol] + ATP [cytosol] + MOPS [extracellular] <-> ADP [cytosol] + Phosphate [cytosol] + H+ [cytosol] + MOPS [cytosol] | several | - | peg.2288 and peg.2290 and peg.2291 | -
deoxyuridine transport in via proton symport | H+ [extracellular] + Deoxyuridine [extracellular] <-> H+ [cytosol] + Deoxyuridine [cytosol] | several | - | (peg.1) or (peg.1242) | -
Cob(1)alamin transport via ABC system | H2O [cytosol] + ATP [cytosol] + Cbl [extracellular] <-> ADP [cytosol] + Phosphate [cytosol] + H+ [cytosol] + Cbl [cytosol] | several | 3.6.3.33 | peg.2408 and peg.2410 and peg.3966 and peg.4487 | -
deoxyinosine transport in via proton symport | H+ [extracellular] + Deoxyinosine [extracellular] <-> H+ [cytosol] + Deoxyinosine [cytosol] | several | - | (peg.1) or (peg.1242) | -
cytochrome oxidase bo3 (ubiquinol-8: 2.5 protons) | 0.5 O2 [cytosol] + 2.5 H+ [cytosol] + Ubiquinol-8 [cytosol] <-> H2O [cytosol] + 2.5 H+ [extracellular] + Ubiquinone-8 [cytosol] | several | - | (peg.438 and peg.439 and peg.440 and peg.441) or (peg.3366 and peg.3367 and peg.4354) or (peg.4338 and peg.4339) or (peg.2241 and peg.2242 and peg.2243) | -
L-tryptophan transport in via proton symport | L-Tryptophan [extracellular] + H+ [extracellular] <-> L-Tryptophan [cytosol] + H+ [cytosol] | several | 2.A.3.1.- | (peg.2747) or (peg.1607) or (peg.755) | -
Cyanate transport via proton symport | H+ [extracellular] + Cyanate [extracellular] <-> H+ [cytosol] + Cyanate [cytosol] | several | - | peg.533 | -
nitrate transport in via proton symport | H+ [extracellular] + Nitrate [extracellular] <-> H+ [cytosol] + Nitrate [cytosol] | several | - | (peg.4476) or (peg.1165) | -
Nitrate reductase (Menaquinol-8) | 2 H+ [cytosol] + Nitrate [cytosol] + Menaquinol 8 [cytosol] <-> H2O [cytosol] + 2 H+ [extracellular] + Nitrite [cytosol] + Menaquinone 8 [cytosol] | several | - | (peg.1555) or (peg.1161 and peg.1162 and peg.1163 and peg.1164 and peg.227) or (peg.4477 and peg.4478 and peg.4479 and peg.4480) | -
Nitrate reductase (Ubiquinol-8) | 2 H+ [cytosol] + Nitrate [cytosol] + Ubiquinol-8 [cytosol] <-> H2O [cytosol] + 2 H+ [extracellular] + Nitrite [cytosol] + Ubiquinone-8 [cytosol] | several | 1.7.99.4 | (peg.1161 and peg.1162 and peg.1163 and peg.1164 and peg.227 and peg.228 and peg.229 and peg.230 and peg.231) or (peg.4477 and peg.4478 and peg.4479 and peg.4480) | -
nitrite transport in via proton symport | H+ [extracellular] + Nitrite [extracellular] <-> H+ [cytosol] + Nitrite [cytosol] | several | - | (peg.4476) or (peg.1165) | -
Trimethylamine N-oxide reductase (menaquinol 8) | H+ [extracellular] + (CH3)3NO [extracellular] + Menaquinol 8 [cytosol] <-> H2O [extracellular] + (CH3)3N [extracellular] + Menaquinone 8 [cytosol] | several | - | (peg.2220) or (peg.3778) | -
Trimethylamine N-oxide reductase (demethylmenaquinol 8) | H+ [extracellular] + (CH3)3NO [extracellular] + 2-Demethylmenaquinol 8 [cytosol] <-> H2O [extracellular] + (CH3)3N [extracellular] + 2-Demethylmenaquinone 8 [cytosol] | several | - | (peg.2220) or (peg.3778) | -
Hydrogenase (Demethylmenaquinone-8: 2 protons) | 2 H+ [cytosol] + H2 [cytosol] + 2-Demethylmenaquinone 8 [cytosol] <-> 2 H+ [extracellular] + 2-Demethylmenaquinol 8 [cytosol] | several | 1.18.99.1 | (peg.1191 and peg.1194) or (peg.2248 and peg.2250) | -
cytochrome oxidase bd (menaquinol-8: 2 protons) | 0.5 O2 [cytosol] + 2 H+ [cytosol] + Menaquinol 8 [cytosol] <-> H2O [cytosol] + 2 H+ [extracellular] + Menaquinone 8 [cytosol] | several | - | (peg.438 and peg.439 and peg.440 and peg.441) or (peg.4338 and peg.4339) or (peg.2241 and peg.2242 and peg.2243) or (peg.4354) | -
Hydrogenase (menaquinone8: 2 protons) | 2 H+ [cytosol] + H2 [cytosol] + Menaquinone 8 [cytosol] <-> 2 H+ [extracellular] + Menaquinol 8 [cytosol] | several | 1.18.99.1 | (peg.1191 and peg.1194) or (peg.2248 and peg.2250) | -
Thiosulfate-ABC transport | H2O [cytosol] + ATP [cytosol] + H2S2O3 [extracellular] <-> ADP [cytosol] + Phosphate [cytosol] + H+ [cytosol] + H2S2O3 [cytosol] | several | 3.6.3.25, 7.3.2.d | peg.2544 and peg.2547 | -
L-idonate transport via proton symport, reversible | H+ [extracellular] + L-Idonate [extracellular] <-> H+ [cytosol] + L-Idonate [cytosol] | several | 3.6.3.- | peg.2170 | -
Dipeptide transport via ABC system (gly-met) | H2O [cytosol] + ATP [cytosol] + Gly-Met [extracellular] <-> ADP [cytosol] + Phosphate [cytosol] + H+ [cytosol] + Gly-Met [cytosol] | several | 3.6.3.23, 3.A.1.5.- | (peg.3882 and peg.3884 and peg.3885 and peg.3886 and peg.3887) or (peg.4028 and peg.4030) or (peg.4457 and peg.4458 and peg.4459 and peg.4460 and peg.4461) or (peg.254) or (peg.1145 and peg.1146 and peg.1147 and peg.1149) or (peg.424) | -
Uracil ion-coupled transport | H+ [extracellular] + Uracil [extracellular] <-> H+ [cytosol] + Uracil [cytosol] | several | 2.A.40.-.- | (peg.2474) or (peg.2209) | -
PHEt6 | L-Phenylalanine [extracellular] + H+ [extracellular] <-> L-Phenylalanine [cytosol] + H+ [cytosol] | several | 2.A.3.1.- | peg.1607 and peg.2044 | -
glycine transport in/out via proton symport | Glycine [extracellular] + H+ [extracellular] <-> Glycine [cytosol] + H+ [cytosol] | several | 2.A.3.1.- | (peg.1725) or (peg.4277) or (peg.3857) | -
Lactose transport via proton symport | H+ [extracellular] + LACT [extracellular] <-> H+ [cytosol] + LACT [cytosol] | several | - | peg.531 | -
DADNt2 | H+ [extracellular] + Deoxyadenosine [extracellular] <-> H+ [cytosol] + Deoxyadenosine [cytosol] | several | - | peg.1 and peg.1242 | -
D-galactonate transport via proton symport, reversible | H+ [extracellular] + D-Galactonate [extracellular] <-> H+ [cytosol] + D-Galactonate [cytosol] | several | - | (peg.2066) or (peg.2766) | -
Dipeptide transport via ABC system (ala-his) | H2O [cytosol] + ATP [cytosol] + Ala-His [extracellular] <-> ADP [cytosol] + Phosphate [cytosol] + H+ [cytosol] + Ala-His [cytosol] | several | 3.6.3.23, 3.A.1.5.- | (peg.3882 and peg.3884 and peg.3885 and peg.3886 and peg.3887) or (peg.4028 and peg.4030) or (peg.4457 and peg.4458 and peg.4459 and peg.4460 and peg.4461) or (peg.254) or (peg.1145 and peg.1146 and peg.1147 and peg.1149) or (peg.424) | -
NMN permease | Nicotinamide ribonucleotide [extracellular] <-> Nicotinamide ribonucleotide [cytosol] | several | - | peg.3276 | -
D-Xylose-ABC transport | H2O [cytosol] + ATP [cytosol] + Xylose [extracellular] <-> ADP [cytosol] + Phosphate [cytosol] + H+ [cytosol] + Xylose [cytosol] | several | - | peg.4548 and peg.4549 and peg.4550 | -
D-xylose transport in via proton symport | H+ [extracellular] + Xylose [extracellular] <-> H+ [cytosol] + Xylose [cytosol] | several | - | (peg.1265) or (peg.3576 and peg.4052) or (peg.3172) | -
Gly-Leu ABC transporters | H2O [cytosol] + ATP [cytosol] + Gly-Leu [extracellular] <-> ADP [cytosol] + Phosphate [cytosol] + Gly-Leu [cytosol] | several | 3.A.1.5.- | (peg.3882 and peg.3884 and peg.3885 and peg.3886 and peg.3887) or (peg.4028 and peg.4030) or (peg.4457 and peg.4458 and peg.4459 and peg.4460 and peg.4461) or (peg.254) or (peg.1145 and peg.1146 and peg.1147 and peg.1149) or (peg.424) | -
Lead (Pb+2) ABC transporter | H2O [cytosol] + ATP [cytosol] + Pb [cytosol] <-> ADP [cytosol] + Phosphate [cytosol] + H+ [cytosol] + Pb [extracellular] | several | - | (peg.378) or (peg.1437) | -
ADNt2r | H+ [extracellular] + Adenosine [extracellular] <-> H+ [cytosol] + Adenosine [cytosol] | several | - | (peg.1) or (peg.1242) | -
cobalt transport in/out via permease (no H+) | Co2+ [cytosol] <-> Co2+ [extracellular] | several | - | peg.3062 and peg.3065 | -
ethanolamine transport in/out via proton symport | H+ [extracellular] + Aminoethanol [extracellular] <-> H+ [cytosol] + Aminoethanol [cytosol] | several | 2.A.3.5.- | peg.2526 | -
Dipeptide transport via ABC system (ala-asp) | H2O [cytosol] + ATP [cytosol] + ala-L-asp-L [extracellular] <-> ADP [cytosol] + Phosphate [cytosol] + H+ [cytosol] + ala-L-asp-L [cytosol] | several | 3.6.3.23, 3.A.1.5.- | (peg.3882 and peg.3884 and peg.3885 and peg.3886 and peg.3887) or (peg.4028 and peg.4030) or (peg.4457 and peg.4458 and peg.4459 and peg.4460 and peg.4461) or (peg.254) or (peg.1145 and peg.1146 and peg.1147 and peg.1149) or (peg.424) | -
Glucose dehydrogenase (ubiquinone-8 as acceptor) | H2O [extracellular] + D-Glucose [extracellular] + Ubiquinone-8 [cytosol] <-> H+ [extracellular] + GLCN [extracellular] + Ubiquinol-8 [cytosol] | several | - | (peg.4023) or (peg.1595) | -
D-gluconate transport via proton symport | H+ [extracellular] + GLCN [extracellular] <-> H+ [cytosol] + GLCN [cytosol] | several | - | peg.1499 and peg.2170 | -
maltohexaose transport via ABC system | H2O [cytosol] + ATP [cytosol] + Maltohexaose [extracellular] <-> ADP [cytosol] + Phosphate [cytosol] + H+ [cytosol] + Maltohexaose [cytosol] | several | - | (peg.3166 and peg.3167 and peg.3169 and peg.3170 and peg.3171) or (peg.2735) or (peg.3437) | -
D-alanine transport in via proton symport | H+ [extracellular] + D-Alanine [extracellular] <-> H+ [cytosol] + D-Alanine [cytosol] | several | 2.A.3.1.- | (peg.4277) or (peg.4277) | -
Maltose-ABC transport | H2O [cytosol] + ATP [cytosol] + Maltose [extracellular] <-> ADP [cytosol] + Phosphate [cytosol] + H+ [cytosol] + Maltose [cytosol] | several | 3.6.3.18, 3.6.3.19, 3.A.1.1.- | (peg.3166 and peg.3167 and peg.3169 and peg.3170 and peg.3171) or (peg.2735) or (peg.3437) or (peg.1065) | -
Gly-Phe ABC transporters | H2O [cytosol] + ATP [cytosol] + Gly-Phe [extracellular] <-> ADP [cytosol] + Phosphate [cytosol] + Gly-Phe [cytosol] | several | 3.A.1.5.- | (peg.3882 and peg.3884 and peg.3885 and peg.3886 and peg.3887) or (peg.4028 and peg.4030) or (peg.4457 and peg.4458 and peg.4459 and peg.4460 and peg.4461) or (peg.254) or (peg.1145 and peg.1146 and peg.1147 and peg.1149) or (peg.424) | -
Thiamin-ABC transport | H2O [cytosol] + ATP [cytosol] + Thiamin [extracellular] <-> ADP [cytosol] + Phosphate [cytosol] + H+ [cytosol] + Thiamin [cytosol] | several | 7.6.2.p | peg.1659 and peg.1660 and peg.1661 | -
Cobalamin uptake in via ABC transport | H2O [cytosol] + ATP [cytosol] + Vitamin B12r [extracellular] <-> ADP [cytosol] + Phosphate [cytosol] + H+ [cytosol] + Vitamin B12r [cytosol] | several | 3.6.3.33 | peg.2408 and peg.2410 and peg.3966 | -
Dipeptide transport via ABC system (ala-thr) | H2O [cytosol] + ATP [cytosol] + ala-L-Thr-L [extracellular] <-> ADP [cytosol] + Phosphate [cytosol] + H+ [cytosol] + ala-L-Thr-L [cytosol] | several | 3.A.1.5.- | (peg.3882 and peg.3884 and peg.3885 and peg.3886 and peg.3887) or (peg.4028 and peg.4030) or (peg.4457 and peg.4458 and peg.4459 and peg.4460 and peg.4461) or (peg.254) or (peg.1145 and peg.1146 and peg.1147 and peg.1149) or (peg.424) | -
Tetradecanoate transport via proton symport | H+ [extracellular] + Myristic acid [extracellular] <-> H+ [cytosol] + Myristic acid [cytosol] | several | - | peg.95 | -
D-Methionine-ABC transport | H2O [cytosol] + ATP [cytosol] + D-Methionine [extracellular] <-> ADP [cytosol] + Phosphate [cytosol] + H+ [cytosol] + D-Methionine [cytosol] | several | 7.4.2.j | peg.2799 and peg.3922 and peg.3923 | -
Dipeptide transport via ABC system (gly-pro-L) | H2O [cytosol] + ATP [cytosol] + gly-pro-L [extracellular] <-> ADP [cytosol] + Phosphate [cytosol] + H+ [cytosol] + gly-pro-L [cytosol] | several | 3.A.1.5.- | (peg.3882 and peg.3884 and peg.3885 and peg.3886 and peg.3887) or (peg.4028 and peg.4030) or (peg.4457 and peg.4458 and peg.4459 and peg.4460 and peg.4461) or (peg.254) or (peg.1145 and peg.1146 and peg.1147 and peg.1149) or (peg.424) | -
allantoin transport in via proton symport | H+ [extracellular] + Allantoin [extracellular] <-> H+ [cytosol] + Allantoin [cytosol] | several | - | peg.4214 | -
hydrogenase (ubiquinone-8: 2 protons) | 2 H+ [cytosol] + H2 [cytosol] + Ubiquinone-8 [cytosol] <-> 2 H+ [extracellular] + Ubiquinol-8 [cytosol] | several | 1.18.99.1 | (peg.1191 and peg.1194 and peg.2242 and peg.2243 and peg.2247 and peg.2491 and peg.2687 and peg.2688 and peg.2689 and peg.2690 and peg.2692 and peg.2693 and peg.4339) or (peg.2242 and peg.2243 and peg.2247 and peg.2248 and peg.2250 and peg.2687 and peg.2688 and peg.2689 and peg.2690 and peg.2692 and peg.2693) | -
PIt6 | Phosphate [extracellular] + H+ [extracellular] <-> Phosphate [cytosol] + H+ [cytosol] | several | 2.A.20.-.- | peg.1201 and peg.1412 | -
Taurine-ABC transport | H2O [cytosol] + ATP [cytosol] + Taurine [extracellular] <-> ADP [cytosol] + Phosphate [cytosol] + H+ [cytosol] + Taurine [cytosol] | several | 3.6.3.36, 3.A.1.17.- | (peg.509 and peg.510 and peg.511) or (peg.2288 and peg.2290 and peg.2291) | -
Dipeptide transport via ABC system (ala-gln) | H2O [cytosol] + ATP [cytosol] + Ala-Gln [extracellular] <-> ADP [cytosol] + Phosphate [cytosol] + H+ [cytosol] + Ala-Gln [cytosol] | several | 3.6.3.23, 3.A.1.5.- | (peg.3882 and peg.3884 and peg.3885 and peg.3886 and peg.3887) or (peg.4028 and peg.4030) or (peg.4457 and peg.4458 and peg.4459 and peg.4460 and peg.4461) or (peg.254) or (peg.1145 and peg.1146 and peg.1147 and peg.1149) or (peg.424) | -
L-alanine transport in via proton symport | L-Alanine [extracellular] + H+ [extracellular] <-> L-Alanine [cytosol] + H+ [cytosol] | several | - | peg.1725 | -
TYRt6 | H+ [extracellular] + L-Tyrosine [extracellular] <-> H+ [cytosol] + L-Tyrosine [cytosol] | several | 2.A.3.1.- | (peg.1607) or (peg.3739) | -
Deoxycytidine ion-coupled transport | H+ [extracellular] + Deoxycytidine [extracellular] <-> H+ [cytosol] + Deoxycytidine [cytosol] | several | - | (peg.1) or (peg.1242) | -
H2Ot5 | H2O [extracellular] <-> H2O [cytosol] | several | - | none (spontaneous) | -
CO2 transport via diffusion | CO2 [extracellular] <-> CO2 [cytosol] | several | - | none (spontaneous) | -
O2 transport via diffusion | O2 [extracellular] <-> O2 [cytosol] | several | - | none (spontaneous) | -
Urea transport via facilitate diffusion | Urea [extracellular] <-> Urea [cytosol] | several | - | none (spontaneous) | -
magnesium transport in/out via permease (no H+) | Mg_Mg [cytosol] <-> Mg_Mg [extracellular] | several | 1.A.35.-.- | peg.3062 and peg.3065 | -
magnesium transport via ABC system | H2O [cytosol] + ATP [cytosol] + Mg_Mg [extracellular] <-> ADP [cytosol] + Phosphate [cytosol] + H+ [cytosol] + Mg_Mg [cytosol] | several | 3.6.3.2, 7.2.2.m | UNIVERSAL | -
Lysine/Cadaverine antiporter | L-Lysine [extracellular] + H+ [extracellular] + Cadaverine [cytosol] <-> L-Lysine [cytosol] + H+ [cytosol] + Cadaverine [extracellular] | several | - | peg.4104 | -
LYSt3r | L-Lysine [cytosol] + H+ [extracellular] <-> L-Lysine [extracellular] + H+ [cytosol] | several | - | peg.3287 | -
L-lysine reversible transport via proton symport | L-Lysine [extracellular] + H+ [extracellular] <-> L-Lysine [cytosol] + H+ [cytosol] | several | - | peg.281 | -
L-Lysine-ABC transport | H2O [cytosol] + ATP [cytosol] + L-Lysine [extracellular] <-> ADP [cytosol] + Phosphate [cytosol] + L-Lysine [cytosol] + H+ [cytosol] | several | 3.6.3.21 | peg.130 | -
succinate transporter in/out via proton symport | Succinate [extracellular] + H+ [extracellular] <-> Succinate [cytosol] + H+ [cytosol] | several | 2.A.56.-.- | peg.1990 | -
Succintate transport via proton symport (3 H) | Succinate [extracellular] + 3 H+ [extracellular] <-> Succinate [cytosol] + 3 H+ [cytosol] | several | - | peg.4098 and peg.4116 | -
Citrate transport via succinate antiport | Succinate [cytosol] + Citrate [extracellular] <-> Succinate [extracellular] + Citrate [cytosol] | several | - | (peg.868) or (peg.2000) | -
D-ribose transport out via ABC system | H2O [cytosol] + ATP [cytosol] + D-Ribose [cytosol] <-> ADP [cytosol] + Phosphate [cytosol] + H+ [cytosol] + D-Ribose [extracellular] | several | 3.A.1.2.- | peg.2699 and peg.2700 and peg.2701 | -
D-Ribose ABC transport | H2O [cytosol] + ATP [cytosol] + D-Ribose [extracellular] <-> ADP [cytosol] + Phosphate [cytosol] + H+ [cytosol] + D-Ribose [cytosol] | several | 3.6.3.17 | peg.2699 and peg.2700 and peg.2701 | -
Copper transport via ABC system | H2O [cytosol] + ATP [cytosol] + Cu2+ [extracellular] <-> ADP [cytosol] + Phosphate [cytosol] + Cu2+ [cytosol] + H+ [cytosol] | several | - | (peg.378) or (peg.1437) | -
Copper export via ATPase | H2O [cytosol] + ATP [cytosol] + Cu2+ [cytosol] <-> ADP [cytosol] + Phosphate [cytosol] + Cu2+ [extracellular] + H+ [cytosol] | several | 3.6.3.-, 3.6.3.4, 3.A.3.-.- | (peg.378) or (peg.1437) | -

Subsystem: Transport